Organism: Homo sapiens
Category: Metabolite Pathway / Metabolic

Summary
A triglyceride (TG, triacylglycerol, TAG, or triacylglyceride) is an ester derived from glycerol and three fatty acids. Triglycerides are the main constituents of body fat in humans and other animals, as well as vegetable fat. They are also present in the blood to enable the bidirectional transference of adipose fat and blood glucose from the liver, and are a major component of human skin oils. (Wikipedia) De novo biosynthesis of triglycerides is also known as the phosphatidic acid pathway, and it is mainly associated with the liver and adipose tissue. All membrane-localized enzymes are coloured dark green in the image. First, dihydroxyacetone phosphate (or glycerone phosphate) from glycolysis is used by the cytosolic enzyme glycerol-3-phosphate dehydrogenase [NAD(+)] to synthesize sn-glycerol 3-phosphate. Second, the mitochondrial outer membrane enzyme glycerol-3-phosphate acyltransferase esterifies an acyl-group to the sn-1 position of sn-glycerol 3-phosphate to form 1-acyl-sn-glycerol 3-phosphate (lysophosphatidic acid or LPA). The next three steps are localized to the endoplasmic reticulum membrane. The enzyme 1-acyl-sn-glycerol-3-phosphate acyltransferase converts LPA into phosphatidic acid (1,2-diacyl-sn-glycerol 3-phosphate) by esterifying an acyl-group to the sn-2 position of the glycerol backbone. Next, magnesium-dependent phosphatidate phosphatase catalyzes the conversion of phosphatidic acid into diacylglycerol. Last, the enzyme diacylglycerol O-acyltransferase synthesizes triacylglycerol from diacylglycerol and a fatty acyl-CoA.

Proteins
1-acyl-sn-glycerol-3-phosphate acyltransferase alpha (AGPAT1, Q99943); Diacylglycerol O-acyltransferase 1 (DGAT1, O75907); Glycerol-3-phosphate acyltransferase 1, mitochondrial (GPAM, Q9HCL2); Glycerol-3-phosphate dehydrogenase [NAD(+)], cytoplasmic (GPD1, P21695); Phosphatidate phosphatase LPIN1 (LPIN1, Q14693)

Metabolites
Arachidonyl-CoA; Coenzyme A; DG(18:1(9Z)/20:4(5Z,8Z,11Z,14Z)/0:0); Dihydroxyacetone phosphate; Glycerol 3-phosphate; Hydrogen Ion; LPA(18:1(9Z)/0:0); NAD; NADH; Oleoyl-CoA; PA(18:1(9Z)/20:4(5Z,8Z,11Z,14Z)); Phosphate; TG(18:1(9Z)/20:4(5Z,8Z,11Z,14Z)/18:3(6Z,9Z,12Z)); Water; gamma-Linolenoyl-CoA

Reactions and transport
1. NADH + Dihydroxyacetone phosphate + Hydrogen Ion => NAD + Glycerol 3-phosphate; enzyme: Glycerol-3-phosphate dehydrogenase [NAD(+)], cytoplasmic (GPD1)
2. Oleoyl-CoA + Glycerol 3-phosphate => Coenzyme A + LPA(18:1(9Z)/0:0); enzyme: Glycerol-3-phosphate acyltransferase 1, mitochondrial (GPAM)
3. LPA(18:1(9Z)/0:0) + Arachidonyl-CoA => Coenzyme A + PA(18:1(9Z)/20:4(5Z,8Z,11Z,14Z)); enzyme: 1-acyl-sn-glycerol-3-phosphate acyltransferase alpha (AGPAT1)
4. PA(18:1(9Z)/20:4(5Z,8Z,11Z,14Z)) + Water => DG(18:1(9Z)/20:4(5Z,8Z,11Z,14Z)/0:0) + Phosphate; enzyme: Phosphatidate phosphatase LPIN1 (LPIN1)
5. DG(18:1(9Z)/20:4(5Z,8Z,11Z,14Z)/0:0) + gamma-Linolenoyl-CoA => Coenzyme A + TG(18:1(9Z)/20:4(5Z,8Z,11Z,14Z)/18:3(6Z,9Z,12Z)); enzyme: Diacylglycerol O-acyltransferase 1 (DGAT1)

Linked pathways
Glycolysis via Dihydroxyacetone phosphate

References
PMID 18238778, PMID 21873652, PMID 16214399, PMID 8944226, PMID 24549054, PMID 7772607, PMID 14702039, PMID 17974005

Pathway: De Novo Triacylglycerol Biosynthesis TG(18:1(9Z)/20:4(5Z,8Z,11Z,14Z)/18:3(6Z,9Z,12Z)) (SMP0022403, PW023278)